# Cardiolipin Biosynthesis CL(14:0/15:0/18:1(9Z)/22:0) (SMP0096476, PW097499)

Organism: Drosophila melanogaster
Category: Metabolic

## Reactions
1. NADH + Dihydroxyacetone phosphate + Hydrogen Ion => NAD + Glycerol 3-phosphate; enzyme: Glycerol-3-phosphate dehydrogenase [NAD(+)], cytoplasmic (Gpdh)
2. Tetradecanoyl-CoA + Glycerol 3-phosphate => Coenzyme A + LPA(14:0/0:0); enzyme: BcDNA.GH07066 (mino)
3. Pentadecanoyl-CoA + LPA(14:0/0:0) => Coenzyme A + PA(14:0/15:0); enzyme: 1-acyl-sn-glycerol-3-phosphate acyltransferase (Agpat1)
4. Transport: PA(14:0/15:0) [Mitochondrial Outer Membrane] => PA(14:0/15:0) [Mitochondrial Inner Membrane]
5. Cytidine triphosphate + PA(14:0/15:0) => CDP-DG(14:0/15:0) + Pyrophosphate; enzyme: Phosphatidate cytidylyltransferase (CdsA-RA); EC 2.7.7.41
6. CDP-DG(14:0/15:0) + Glycerol 3-phosphate => Cytidine monophosphate + PGP(14:0/15:0); enzyme: CDP-diacylglycerol--glycerol-3-phosphate 3-phosphatidyltransferase (PL D); EC 2.7.8.5
7. Water + PGP(14:0/15:0) => PG(14:0/15:0) + Phosphate; enzyme: Phosphatidylglycerophosphatase and protein-tyrosine phosphatase 1 (PTPMT1)
8. PG(14:0/15:0) + CDP-DG(18:1(9Z)/22:0) => Cytidine monophosphate + CL(14:0/15:0/18:1(9Z)/22:0); enzyme: Probable cardiolipin synthase (CMP-forming) (CLS)

## Linked pathways
Glycolysis via Dihydroxyacetone phosphate

## Proteins
Phosphatidate cytidylyltransferase (CdsA-RA, B6IDT4); BcDNA.GH07066 (mino, Q9Y137); 1-acyl-sn-glycerol-3-phosphate acyltransferase (Agpat1, Q9VYJ4); Glycerol-3-phosphate dehydrogenase [NAD(+)], cytoplasmic (Gpdh, Q9VML0); CDP-diacylglycerol--glycerol-3-phosphate 3-phosphatidyltransferase (PL D, Q9VE36); Phosphatidylglycerophosphatase and protein-tyrosine phosphatase 1 (PTPMT1, Q9VCI6); Probable cardiolipin synthase (CMP-forming) (CLS, Q9VBN4)

## Metabolites
CDP-DG(14:0/15:0); CDP-DG(18:1(9Z)/22:0); CL(14:0/15:0/18:1(9Z)/22:0); Coenzyme A; Cytidine monophosphate; Cytidine triphosphate; Dihydroxyacetone phosphate; Glycerol 3-phosphate; Hydrogen Ion; LPA(14:0/0:0); NAD; NADH; PA(14:0/15:0); PG(14:0/15:0); PGP(14:0/15:0); Pentadecanoyl-CoA; Phosphate; Pyrophosphate; Tetradecanoyl-CoA; Water

## Description
Cardiolipin (CL) is an important component of the inner mitochondrial membrane where it constitutes about 20% of the total lipid composition. It is essential for the optimal function of numerous enzymes that are involved in mitochondrial energy metabolism (Wikipedia). Cardiolipin biosynthesis occurs mainly in the mitochondria, but there also exists an alternative synthesis route for CDP-diacylglycerol that takes place in the endoplasmic reticulum. This second route may supplement this pathway. All membrane-localized enzymes are coloured dark green in the image. First, dihydroxyacetone phosphate (or glycerone phosphate) from glycolysis is used by the cytosolic enzyme glycerol-3-phosphate dehydrogenase [NAD(+)] to synthesize sn-glycerol 3-phosphate. Second, the mitochondrial outer membrane enzyme glycerol-3-phosphate acyltransferase esterifies an acyl-group to the sn-1 position of sn-glycerol 3-phosphate to form 1-acyl-sn-glycerol 3-phosphate (lysophosphatidic acid or LPA). Third, the enzyme 1-acyl-sn-glycerol-3-phosphate acyltransferase converts LPA into phosphatidic acid (PA or 1,2-diacyl-sn-glycerol 3-phosphate) by esterifying an acyl-group to the sn-2 position of the glycerol backbone. PA is then transferred to the inner mitochondrial membrane to continue cardiolipin synthesis. Fourth, magnesium-dependent phosphatidate cytidylyltransferase catalyzes the conversion of PA into CDP-diacylglycerol. Fifth, CDP-diacylglycerol--glycerol-3-phosphate 3-phosphatidyltransferase synthesizes phosphatidylglycerophosphate (PGP). Sixth, phosphatidylglycerophosphatase and protein-tyrosine phosphatase dephosphorylates PGP to form phosphatidylglycerol (PG). Last, cardiolipin synthase catalyzes the synthesis of cardiolipin by transferring a phosphatidyl group from a second CDP-diacylglycerol to PG. It requires a divalent metal cation cofactor.

## References
PMID 21676256, PMID 22409430